Propanoate metabolism in Methylocella silvestris BL2
Subsystem of KBase model GCF_000021745.1, a genome-scale metabolic model of Methylocella silvestris BL2. It holds 5 reactions and 5 genes.
The model file names no subsystems; reactions are grouped by the subsystem or pathway that their identifiers have in BiGG, VMH, KEGG or MetaCyc, so a group may be only a fragment of its pathway.

reaction | equation | compartment | EC | gene rule | PMID
rxn00986_c0: ATP:propanoate adenylyltransferase | PPi + Propionyladenylate -> ATP + Propionate | cytosol | 6.2.1.1, 6.2.1.17 | MSIL_RS06300 | -
rxn00669_c0: Propanoate:CoA ligase (ADP-forming) | ATP + CoA + Propionate <-> ADP + Phosphate + Propionyl-CoA | cytosol | 6.2.1.13 | MSIL_RS06300 | -
rxn00670_c0: propanoyl-CoA:phosphate propanoyltransferase | Phosphate + Propionyl-CoA <-> CoA + Propionyl phosphate | cytosol | 2.3.1.-, 2.3.1.222, 2.3.1.8 | MSIL_RS13770 and MSIL_RS15160 | -
rxn00985_c0: ATP:propanoate phosphotransferase | ATP + Propionate <-> ADP + Propionyl phosphate | cytosol | 2.7.2.1, 2.7.2.15 | MSIL_RS15165 and MSIL_RS13775 | -
rxn00675_c0: Propionyladenylate:CoA propionyltransferase | CoA + Propionyladenylate -> AMP + H+ + Propionyl-CoA | cytosol | 6.2.1.1, 6.2.1.17 | MSIL_RS06300 | -

Genes: MSIL_RS13770, MSIL_RS15160, MSIL_RS06300, MSIL_RS15165, MSIL_RS13775